AGORA2 Bacillus cereus VD200: Flavonoid, isoflavonoid, and polyphenol metabolism
Organism: Bacillus cereus VD200
35 reactions and 24 genes.

1. S-Adenosyl-L-methionine:Anhalonidine O-methyltransferase
   Anhalonidine + S-Adenosyl-L-methionine <=> S-Adenosyl-L-homocysteine + Anhalonine + H+  (cytosol)
   Genes: IKG_RS05705 or WP_000444381.1

2. S-adenosyl-L-methionine:aklanonate O-methyltransferase
   Aklanonic acid + S-Adenosyl-L-methionine <=> S-Adenosyl-L-homocysteine + Aklanonic acid methyl ester  (cytosol)
   Genes: IKG_RS05705 or WP_000444381.1

3. S-Adenosyl-L-methionine:zymosterol C-methyltransferase
   S-Adenosyl-L-methionine + zymosterol <=> S-Adenosyl-L-homocysteine + Fecosterol + H+  (cytosol)
   Genes: WP_000679609.1 or IKG_RS10490

4. S-Adenosyl-L-methionine: Cycloartenol Methyltransferase
   S-Adenosyl-L-methionine + Cycloartenol <=> 24-Methylenecycloartanol + S-Adenosyl-L-homocysteine + H+  (cytosol)
   Genes: IKG_RS10490 or WP_000679609.1

5. S-Adenosyl-L-methionine:D-cathine N-methyltransferase
   S-Adenosyl-L-methionine + Cathine <=> S-Adenosyl-L-homocysteine + H+ + (+)-Pseudoephedrine  (cytosol)
   Genes: WP_000444381.1 or IKG_RS05705

6. S-adenosyl-L-methionine:4-demethylpremithramycinone O-methyltransferase
   4-Demethylpremithramycinone + S-Adenosyl-L-methionine <=> S-Adenosyl-L-homocysteine + H+ + Premithramycinone  (cytosol)
   Genes: IKG_RS05705 or WP_000444381.1

7. S-adenosyl-L-methionine:demethylspheroidene O-methyltransferase
   S-Adenosyl-L-methionine + Hydroxyspirilloxanthin <=> S-Adenosyl-L-homocysteine + H+ + Spirilloxanthin  (cytosol)
   Genes: IKG_RS05705 or WP_000444381.1

8. S-adenosyl-L-methionine:demethylspheroidene O-methyltransferase
   3,4-Dehydrorhodopin + S-Adenosyl-L-methionine <=> S-Adenosyl-L-homocysteine + Anhydrorhodovibrin + H+  (cytosol)
   Genes: WP_000444381.1 or IKG_RS05705

9. S-adenosyl-L-methionine:demethylspheroidene O-methyltransferase
   S-Adenosyl-L-methionine + Demethylspheroidene <=> S-Adenosyl-L-homocysteine + H+ + Spheroidene  (cytosol)
   Genes: WP_000444381.1 or IKG_RS05705

10. S-adenosyl-L-methionine:demethylspheroidene O-methyltransferase
   3,4-Dihydrorhodovibrin + S-Adenosyl-L-methionine <=> S-Adenosyl-L-homocysteine + H+ + 3,4,3,4-Tetrahydrospirilloxanthin  (cytosol)
   Genes: IKG_RS05705 or WP_000444381.1

11. S-adenosyl-L-methionine:demethylspheroidene O-methyltransferase
   S-Adenosyl-L-methionine + Rhodopin <=> 3,4-Dihydroanhydrorhodovibrin + S-Adenosyl-L-homocysteine + H+  (cytosol)
   Genes: WP_000444381.1 or IKG_RS05705

12. S-Adenosyl-L-methionine: Floramultine O-methyltransferase
   S-Adenosyl-L-methionine + Floramultine <=> S-Adenosyl-L-homocysteine + H+ + Kreysigine  (cytosol)
   Genes: WP_000444381.1 or IKG_RS05705

13. S-Adenosyl-L-methionine: 2-Hexaprenyl-6-methoxy-1,4-benzoquinone methyltransferase
   2-Hexaprenyl-6-methoxy-1,4-benzoquinone + S-Adenosyl-L-methionine <=> 2-Hexaprenyl-3-methyl-6-methoxy-1,4-benzoquinone + S-Adenosyl-L-homocysteine + H+  (cytosol)
   Genes: WP_000444381.1 or IKG_RS05705

14. S-Adenosyl-L-methionine: 2-Hexaprenyl-6-hydroxyphenol methyltransferase
   2-Hexaprenyl-6-hydroxyphenol + S-Adenosyl-L-methionine <=> 2-Hexaprenyl-6-methoxyphenol + S-Adenosyl-L-homocysteine + H+  (cytosol)
   Genes: IKG_RS05705 or WP_000444381.1

15. S-Adenosyl-L-methionine:Isoandrocymbine O-methyltransferase
   S-Adenosyl-L-methionine + Isoandrocymbine <=> S-Adenosyl-L-homocysteine + H+ + O-Methylandrocymbine  (cytosol)
   Genes: IKG_RS05705 or WP_000444381.1

16. S-adenosyl-L-methionine:juvenile hormone III acid O-methyltransferase
   S-Adenosyl-L-methionine + Juvenile hormone III acid <=> S-Adenosyl-L-homocysteine + Juvenile hormone III  (cytosol)
   Genes: IKG_RS05705 or WP_000444381.1

17. S-adenosyl-L-methionine:2-methyl-6-phytyl-1,4-benzoquinol C3-methyltransferase
   2-Methyl-6-phytylquinol + S-Adenosyl-L-methionine <=> 2,3-Dimethyl-5-phytylquinol + S-Adenosyl-L-homocysteine + H+  (cytosol)
   Genes: IKG_RS05705 or WP_000444381.1

18. S-adenosyl-L-methionine:16-methoxy-2,3-dihydro-3-hydroxytabersonine N-methyltransferase
   16-Methoxy-2,3-dihydro-3-hydroxytabersonine + S-Adenosyl-L-methionine <=> S-Adenosyl-L-homocysteine + Deacetoxyvindoline + H+  (cytosol)
   Genes: WP_000851108.1 or IKG_RS07430

19. S-Adenosyl-L-methionine:norephedrine N-methyltransferase
   S-Adenosyl-L-methionine + Norephedrine <=> S-Adenosyl-L-homocysteine + Ephedrine + H+  (cytosol)
   Genes: IKG_RS05705 or WP_000444381.1

20. S-adenosyl-L-methionine:nogalonic-acid O-methyltransferase
   S-Adenosyl-L-methionine + Nogalonic acid <=> S-Adenosyl-L-homocysteine + Nogalonic acid methyl ester  (cytosol)
   Genes: IKG_RS05705 or WP_000444381.1

21. S-Adenosyl-L-methionine:5,7,4-trihydroxyflavone 4-O-methyltransferase
   S-Adenosyl-L-methionine + Apigenin <=> Acacetin + S-Adenosyl-L-homocysteine + H+  (cytosol)
   Genes: IKG_RS16705

22. Deoxylimonate A-ring-lactonohydrolase
   Deoxylimonate + H2O <=> Deoxylimononic acid D-ring-lactone + H+  (cytosol)
   Genes: IKG_RS23955 or IKG_RS08705

23. Gamma-Coniceine reductase
   gamma-Coniceine + NADPH <=> Coniine + NADP+  (cytosol)
   Genes: WP_000259555.1

24. hydroxycinnamoyl-CoA:anthocyanidin 3,5-diglucoside 5-O-glucoside-6-O-hydroxycinnamoyltransferase
   Caffeoyl-CoA + Pelargonidin 3,5-di-beta-D-glucoside <=> CoA + H+ + Pelargonidin 3-glucoside 5-caffeoylglucoside  (cytosol)
   Genes: IKG_RS27820

25. hydroxycinnamoyl-CoA:anthocyanidin 3,5-diglucoside 5-O-glucoside-6-O-hydroxycinnamoyltransferase
   Caffeoyl-CoA + Delphinidin 3,5-diglucoside <=> CoA + Delphinidin 3-glucoside 5-caffoyl-glucoside + H+  (cytosol)
   Genes: IKG_RS27820

26. hydroxycinnamoyl-CoA:anthocyanidin 3,5-diglucoside 5-O-glucoside-6-O-hydroxycinnamoyltransferase
   4-coumaroyl-CoA(4-) + Pelargonidin 3,5-di-beta-D-glucoside <=> Pelargonidin 3-O-beta-D-glucoside 5-O-(6-coumaroyl-beta-D-glucoside) + CoA  (cytosol)
   Genes: IKG_RS27820

27. hydroxycinnamoyl-CoA:anthocyanidin 3,5-diglucoside 5-O-glucoside-6-O-hydroxycinnamoyltransferase
   4-coumaroyl-CoA(4-) + Delphinidin 3,5-diglucoside <=> Delphinidin 3-O-beta-D-glucoside 5-O-(6-coumaroyl-beta-D-glucoside) + CoA  (cytosol)
   Genes: IKG_RS27820

28. hydroxycinnamoyl-CoA:anthocyanidin 3,5-diglucoside 5-O-glucoside-6-O-hydroxycinnamoyltransferase
   Caffeoyl-CoA + Cyanin <=> Cyanidin 3-glucoside 5-caffeoylglucoside + CoA + H+  (cytosol)
   Genes: IKG_RS27820

29. hydroxycinnamoyl-CoA:anthocyanidin 3,5-diglucoside 5-O-glucoside-6-O-hydroxycinnamoyltransferase
   4-coumaroyl-CoA(4-) + Cyanin <=> Cyanidin 3-O-beta-D-glucoside 5-O-(6-coumaroyl-beta-D-glucoside) + CoA  (cytosol)
   Genes: IKG_RS27820

30. Kievitone-hydrate hydro-lyase
   Kievitone hydrate <=> H2O + Kievitone  (cytosol)
   Genes: IKG_RS17700

31. (R)-mandelate:NAD+ 2-oxidoreductase
   NAD+ + (R)-Mandelate <=> Benzoylformate + H+ + NADH  (cytosol)
   Genes: WP_000414846.1 or IKG_RS18650 or WP_000591704.1 or IKG_RS11500

32. (R)-(+)-Citronellal:NAD+ Oxidoreductase
   H2O + NAD+ + (R)-(+)-Citronellal <=> Citronellate + 2 H+ + NADH  (cytosol)
   Genes: WP_000414846.1 or IKG_RS11500 or WP_000591704.1 or IKG_RS18650

33. (S)-(-)-Citronellal:NAD+ Oxidoreductase
   H2O + NAD+ + (S)-3,7-Dimethyloct-6-enal <=> Citronellate + 2 H+ + NADH  (cytosol)
   Genes: WP_000414846.1 or WP_000591704.1 or IKG_RS18650 or IKG_RS11500

34. violaxanthin-neoxanthin isomerase (epoxide-opening)
   Violaxanthin <=> Neoxanthin  (cytosol)
   Genes: IKG_RS11855 or WP_001042049.1 or WP_000871149.1 or WP_000134946.1 or WP_001166435.1 or WP_000721021.1 or WP_000703100.1 or WP_000208265.1

35. violaxanthin-neoxanthin isomerase (epoxide-opening)
   9-cis-Neoxanthin <=> 9-cis-Violaxanthin  (cytosol)
   Genes: WP_001042049.1 or IKG_RS11855 or WP_000721021.1 or WP_000208265.1 or WP_001166435.1 or WP_000703100.1 or WP_000871149.1 or WP_000134946.1